Pathway: Selenocompound metabolism - Chlamydia trachomatis L2b/UCH-2
KEGG pathway ctru00450
Organism: Chlamydia trachomatis L2b/UCH-2 (Prokaryotes > Bacteria > Chlamydiota > Chlamydia)
Projected from a reference pathway through KEGG orthologs, so not all of it need apply to this organism.
Class: Metabolism > Metabolism of other amino acids

Reactions:
  L-Selenocysteine => L-Alanine + Hydrogen selenide. L-Selenocysteine + Reduced acceptor <=> Hydrogen selenide + L-Alanine + Acceptor (R03599, EC 4.4.1.16). Catalysed by cysteine desulfurase / selenocysteine lyase: L2BUCH2_00726.
  L-Selenomethionine => Selenomethionyl-tRNA(Met). ATP + L-Selenomethionine + tRNA(Met) <=> AMP + Diphosphate + Selenomethionyl-tRNA(Met) (R04773, EC 6.1.1.10). Catalysed by methionyl-tRNA synthetase: L2BUCH2_00034.
  Selenite => Hydrogen selenide. Hydrogen selenide + 3 NADP+ + 3 H2O <=> Selenite + 3 NADPH + 5 H+ (R03596, EC 1.8.1.9). Catalysed by thioredoxin reductase (NADPH): L2BUCH2_00100.
  Methylselenic acid => Methaneselenol. 2 NADPH + 2 H+ + Methylselenic acid <=> 2 NADP+ + 2 H2O + Methaneselenol (R09372, EC 1.8.1.9). Catalysed by thioredoxin reductase (NADPH): L2BUCH2_00100.
